A KEGG organism pathway
Organism: Mycolicibacterium aichiense (Prokaryotes > Bacteria > Actinomycetota > Mycolicibacterium) (part 5 of 9)
Projected from a reference pathway through KEGG orthologs, so not all of it need apply to this organism.

[Reaction sequence 66]
4) (1R,6R)-6-Hydroxy-2-succinylcyclohexa-2,4-diene-1-carboxylate <=> 2-Succinylbenzoate. 2-Succinylbenzoate + H2O <=> (1R,6R)-6-Hydroxy-2-succinylcyclohexa-2,4-diene-1-carboxylate (R04031, EC 4.2.1.113). Catalysed by o-succinylbenzoate synthase: menC_1 (MAIC_27970), menC_2 (MAIC_48070).
5) 2-Succinylbenzoate <=> 2-Succinylbenzoyl-CoA. ATP + 2-Succinylbenzoate + CoA <=> AMP + Diphosphate + 2-Succinylbenzoyl-CoA (R04030, EC 6.2.1.26). Catalysed by o-succinylbenzoate---CoA ligase: menE (MAIC_48220).
6) 2-Succinylbenzoyl-CoA <=> 1,4-Dihydroxy-2-naphthoyl-CoA. 2-Succinylbenzoyl-CoA <=> 1,4-Dihydroxy-2-naphthoyl-CoA + H2O (R07263, EC 4.1.3.36). Catalysed by naphthoate synthase: menB (MAIC_48150).
7) 1,4-Dihydroxy-2-naphthoyl-CoA <=> 1,4-Dihydroxy-2-naphthoate. 1,4-Dihydroxy-2-naphthoyl-CoA + H2O <=> 1,4-Dihydroxy-2-naphthoate + CoA (R07262, EC 3.1.2.28). Catalysed by 1,4-dihydroxy-2-naphthoyl-CoA hydrolase: MAIC_29500.
8) 1,4-Dihydroxy-2-naphthoate + all-trans-Polyprenyl diphosphate <=> Demethylmenaquinol. all-trans-Polyprenyl diphosphate + 1,4-Dihydroxy-2-naphthoate <=> Demethylmenaquinol + Diphosphate + CO2 (R10757, EC 2.5.1.74). Catalysed by 1,4-dihydroxy-2-naphthoate polyprenyltransferase: menA (MAIC_48400).
9) Demethylmenaquinol <=> Menaquinol. Demethylmenaquinol + S-Adenosyl-L-methionine <=> Menaquinol + S-Adenosyl-L-homocysteine (R09736, EC 2.1.1.163). Catalysed by demethylmenaquinone methyltransferase / 2-methoxy-6-polyprenyl-1,4-benzoquinol methylase: menG (MAIC_47930).

[Reaction sequence 67 (genes listed for only part of it)]
1) L-Aspartate <=> 4-Phospho-L-aspartate. Reaction R00480 (ask), as in step 1 of reaction sequence 10.
2) 4-Phospho-L-aspartate <=> L-Aspartate 4-semialdehyde. Reaction R02291 (asd), as in step 2 of reaction sequence 10.
3) L-Aspartate 4-semialdehyde <=> L-Homoserine. Reaction R01773 (MAIC_39510), as in step 3 of reaction sequence 20. Alternatively: Reaction R01775 (MAIC_39510), as in step 3 of reaction sequence 20.
4) L-Homoserine <=> O-Succinyl-L-homoserine. Succinyl-CoA + L-Homoserine <=> CoA + O-Succinyl-L-homoserine (R01777, EC 2.3.1.46). Catalysed by homoserine O-acetyltransferase/O-succinyltransferase: metX (MAIC_11890).
5) O-Succinyl-L-homoserine <=> L-Cystathionine. O-Succinyl-L-homoserine + L-Cysteine <=> L-Cystathionine + Succinate (R03260, EC 2.5.1.48). Catalysed by cystathionine gamma-synthase: metB (MAIC_44160).
6) From the product of step 3: L-Homoserine <=> O-Phospho-L-homoserine. Reaction R01771 (thrB), as in step 4 of reaction sequence 20.
7) O-Phospho-L-homoserine <=> L-Cystathionine. Reaction R13363. No gene is listed for this step.
8) L-Cystathionine <=> L-Homocysteine. Reaction R01286. No gene is listed for this step.
9) L-Homocysteine <=> L-Methionine. 5-Methyltetrahydrofolate + L-Homocysteine <=> Tetrahydrofolate + L-Methionine (R00946, EC 2.1.1.13). Catalysed by 5-methyltetrahydrofolate--homocysteine methyltransferase: MAIC_32440.

[Reaction sequence 68]
1) L-Glutamine <=> Carbamoyl phosphate. Reaction R00575 (carB, carA), as in step 2 of reaction sequence 24.
2) Carbamoyl phosphate <=> N-Carbamoyl-L-aspartate. Carbamoyl phosphate + L-Aspartate <=> Orthophosphate + N-Carbamoyl-L-aspartate (R01397, EC 2.1.3.2). Catalysed by aspartate carbamoyltransferase catalytic subunit: pyrB (MAIC_23400).
3) N-Carbamoyl-L-aspartate <=> (S)-Dihydroorotate. (S)-Dihydroorotate + H2O <=> N-Carbamoyl-L-aspartate (R01993, EC 3.5.2.3). Catalysed by dihydroorotase: pyrC (MAIC_23410).
4) (S)-Dihydroorotate <=> Orotate. (S)-Dihydroorotate + Quinone <=> Orotate + Hydroquinone (R01868, EC 1.3.5.2). Catalysed by dihydroorotate dehydrogenase: pyrD (MAIC_32580).
5) Orotate + 5-Phospho-alpha-D-ribose 1-diphosphate <=> Orotidine 5'-phosphate. Orotidine 5'-phosphate + Diphosphate <=> Orotate + 5-Phospho-alpha-D-ribose 1-diphosphate (R01870, EC 2.4.2.10). Catalysed by orotate phosphoribosyltransferase: pyrE (MAIC_50920).
6) Orotidine 5'-phosphate <=> UMP. Orotidine 5'-phosphate <=> UMP + CO2 (R00965, EC 4.1.1.23). Catalysed by orotidine-5'-phosphate decarboxylase: pyrF (MAIC_23450).

[Reaction sequence 69]
1) 5-Amino-6-(1-D-ribitylamino)uracil <=> 5-Amino-5-(4-hydroxybenzyl)-6-(D-ribitylimino)-5,6-dihydrouracil. 5-Amino-6-(1-D-ribitylamino)uracil + L-Tyrosine + S-Adenosyl-L-methionine <=> 5-Amino-5-(4-hydroxybenzyl)-6-(D-ribitylimino)-5,6-dihydrouracil + Iminoglycine + L-Methionine + 5'-Deoxyadenosine (R12161, EC 2.5.1.147). Catalysed by FO synthase: fbiC (MAIC_42080).
2) 5-Amino-5-(4-hydroxybenzyl)-6-(D-ribitylimino)-5,6-dihydrouracil <=> 7,8-Didemethyl-8-hydroxy-5-deazariboflavin. 5-Amino-5-(4-hydroxybenzyl)-6-(D-ribitylimino)-5,6-dihydrouracil + S-Adenosyl-L-methionine <=> 7,8-Didemethyl-8-hydroxy-5-deazariboflavin + Ammonia + L-Methionine + 5'-Deoxyadenosine (R12162, EC 4.3.1.32). Catalysed by FO synthase: fbiC.
3) New starting compound: (2S)-2-Phospholactate <=> (2S)-Lactyl-2-diphospho-5'-guanosine. (2S)-2-Phospholactate + GTP <=> (2S)-Lactyl-2-diphospho-5'-guanosine + Diphosphate (R09397, EC 2.7.7.68). Catalysed by 2-phospho-L-lactate/phosphoenolpyruvate guanylyltransferase: cofC (MAIC_18060).
4) (2S)-Lactyl-2-diphospho-5'-guanosine + 7,8-Didemethyl-8-hydroxy-5-deazariboflavin <=> Coenzyme F420-0. 7,8-Didemethyl-8-hydroxy-5-deazariboflavin + (2S)-Lactyl-2-diphospho-5'-guanosine <=> Coenzyme F420-0 + GMP (R09398, EC 2.7.8.28). Catalysed by LPPG:FO 2-phospho-L-lactate transferase: cofD (MAIC_13040).
5) Coenzyme F420-0 <=> Coenzyme F420-1. Coenzyme F420-0 + GTP + L-Glutamate <=> Coenzyme F420-1 + GDP + Orthophosphate (R09399, EC 6.3.2.31). Catalysed by dehydro coenzyme F420 reductase / coenzyme F420-0:L-glutamate ligase / coenzyme F420-1:gamma-L-glutamate ligase: fbiB (MAIC_13030).
6) Coenzyme F420-1 <=> Coenzyme F420. Coenzyme F420-1 + GTP + L-Glutamate <=> Coenzyme F420 + GDP + Orthophosphate (R09400, EC 6.3.2.34). Catalysed by dehydro coenzyme F420 reductase / coenzyme F420-0:L-glutamate ligase / coenzyme F420-1:gamma-L-glutamate ligase: fbiB.

[Reaction sequence 70 (genes listed for only part of it)]
1) Sulfur-carrier protein <=> Adenylyl-[sulfur-carrier protein]. Reaction R07459. No gene is listed for this step.
2) Adenylyl-[sulfur-carrier protein] <=> Thiocarboxy-[sulfur-carrier protein]. Reaction R07461. No gene is listed for this step.
3) New starting compound: Glycine <=> Iminoglycine. Glycine + Oxygen <=> Iminoglycine + Hydrogen peroxide (R07463, EC 1.4.3.19). Catalysed by glycine oxidase: thiO (MAIC_50050).
4) 1-Deoxy-D-xylulose 5-phosphate + Iminoglycine + Thiocarboxy-[sulfur-carrier protein] <=> 2-[(2R,5Z)-2-Carboxy-4-methylthiazol-5(2H)-ylidene]ethyl phosphate. 1-Deoxy-D-xylulose 5-phosphate + Iminoglycine + Thiocarboxy-[sulfur-carrier protein] <=> 2-[(2R,5Z)-2-Carboxy-4-methylthiazol-5(2H)-ylidene]ethyl phosphate + Sulfur-carrier protein + 2 H2O (R10247, EC 2.8.1.10). Catalysed by thiazole synthase: thiG (MAIC_50030).
5) 2-[(2R,5Z)-2-Carboxy-4-methylthiazol-5(2H)-ylidene]ethyl phosphate <=> 2-(2-Carboxy-4-methylthiazol-5-yl)ethyl phosphate. Reaction R09977. No gene is listed for this step.
6) New starting compound: Aminoimidazole ribotide <=> 4-Amino-2-methyl-5-(phosphooxymethyl)pyrimidine. Aminoimidazole ribotide + S-Adenosyl-L-methionine <=> 4-Amino-2-methyl-5-(phosphooxymethyl)pyrimidine + 5'-Deoxyadenosine + L-Methionine + Formate + CO (R03472, EC 4.1.99.17). Catalysed by phosphomethylpyrimidine synthase: thiC (MAIC_49910).
7) 4-Amino-2-methyl-5-(phosphooxymethyl)pyrimidine <=> 4-Amino-5-hydroxymethyl-2-methylpyrimidine diphosphate. ATP + 4-Amino-2-methyl-5-(phosphooxymethyl)pyrimidine <=> ADP + 4-Amino-5-hydroxymethyl-2-methylpyrimidine diphosphate (R04509, EC 2.7.4.7). Catalysed by hydroxymethylpyrimidine/phosphomethylpyrimidine kinase: thiD (MAIC_49920).
8) 4-Amino-5-hydroxymethyl-2-methylpyrimidine diphosphate + 2-(2-Carboxy-4-methylthiazol-5-yl)ethyl phosphate <=> Thiamin monophosphate. 4-Amino-5-hydroxymethyl-2-methylpyrimidine diphosphate + 2-(2-Carboxy-4-methylthiazol-5-yl)ethyl phosphate <=> Thiamin monophosphate + Diphosphate + CO2 (R10712, EC 2.5.1.3). Catalysed by thiamine-phosphate pyrophosphorylase: thiE (MAIC_50060).
9) Thiamin monophosphate <=> Thiamin diphosphate. ATP + Thiamin monophosphate <=> ADP + Thiamin diphosphate (R00617, EC 2.7.4.16). Catalysed by thiamine-monophosphate kinase: thiL (MAIC_18120).

[Reaction sequence 71 (genes listed for only part of it)]
1) Chorismate <=> Anthranilate. Chorismate + Ammonia <=> Anthranilate + Pyruvate + H2O (R00985, EC 4.1.3.27). Catalysed by anthranilate synthase component I: trpE (MAIC_25200). Alternatively: Chorismate + L-Glutamine <=> Anthranilate + Pyruvate + L-Glutamate (R00986, EC 4.1.3.27). Catalysed by anthranilate synthase component I: trpE.
2) Anthranilate <=> N-(5-Phospho-D-ribosyl)anthranilate. Reaction R01073. No gene is listed for this step.
3) N-(5-Phospho-D-ribosyl)anthranilate <=> 1-(2-Carboxyphenylamino)-1-deoxy-D-ribulose 5-phosphate (R03509, EC 5.3.1.24). Catalysed by phosphoribosyl isomerase A: priA_2.
4) 1-(2-Carboxyphenylamino)-1-deoxy-D-ribulose 5-phosphate <=> Indoleglycerol phosphate. 1-(2-Carboxyphenylamino)-1-deoxy-D-ribulose 5-phosphate <=> Indoleglycerol phosphate + CO2 + H2O (R03508, EC 4.1.1.48). Catalysed by indole-3-glycerol phosphate synthase: trpC (MAIC_25220).
5) Indoleglycerol phosphate <=> L-Tryptophan. L-Serine + Indoleglycerol phosphate <=> L-Tryptophan + D-Glyceraldehyde 3-phosphate + H2O (R02722, EC 4.2.1.20). Catalysed by tryptophan synthase alpha chain: trpA (MAIC_25240); tryptophan synthase beta chain: trpB (MAIC_25230).

[Reaction sequence 72 (genes listed for only part of it)]
1) Acetyl-CoA + Oxaloacetate <=> Citrate. Reaction R00351 (MAIC_08450, gltA), as in step 1 of reaction sequence 3.
2) Citrate <=> cis-Aconitate. Reaction R01325 (acnA), as in step 2 of reaction sequence 3.
3) cis-Aconitate <=> Isocitrate. Reaction R01900 (acnA), as in step 2 of reaction sequence 3.
4) Isocitrate <=> Glyoxylate. Isocitrate <=> Succinate + Glyoxylate (R00479, EC 4.1.3.1). Catalysed by isocitrate/methylisocitrate lyase: aceA_1 (MAIC_30550), aceA_2 (MAIC_49110).
5) Acetyl-CoA + Glyoxylate <=> (S)-Malate. (S)-Malate + CoA <=> Acetyl-CoA + H2O + Glyoxylate (R00472, EC 2.3.3.9). Catalysed by malate synthase: glcB (MAIC_29600).
6) (S)-Malate <=> Oxaloacetate. Reaction R00342. No gene is listed for this step.

[Reaction sequence 73 (genes listed for only part of it)]
1) D-Glucose 1-phosphate <=> ADP-glucose. Reaction R00948 (glgC), as in step 3 of reaction sequence 44.
2) ADP-glucose <=> Amylose. Reaction R02421. No gene is listed for this step.
3) Amylose <=> Starch. Reaction R02110 (glgB, MAIC_17240), as in step 5 of reaction sequence 44.
4) Starch <=> Maltodextrin. Starch + n H2O <=> (n+1) Maltodextrin (R11261, EC 3.2.1.68). Catalysed by isoamylase: glgX_1 (MAIC_24920), glgX_2 (MAIC_55160).
5) Maltodextrin <=> 1-alpha-D-[(1->4)-alpha-D-Glucosyl](n-1)-alpha-D-glucopyranoside (R01824, EC 5.4.99.15). Catalysed by (1->4)-alpha-D-glucan 1-alpha-D-glucosylmutase: treY (MAIC_24910).
6) 1-alpha-D-[(1->4)-alpha-D-Glucosyl](n-1)-alpha-D-glucopyranoside <=> alpha,alpha-Trehalose. 1-alpha-D-[(1->4)-alpha-D-Glucosyl](n-1)-alpha-D-glucopyranoside + H2O <=> alpha,alpha-Trehalose + Maltodextrin (R11256, EC 3.2.1.141). Catalysed by maltooligosyltrehalose trehalohydrolase: treZ (MAIC_24900).

[Reaction sequence 74]
1) 3-Methyl-2-oxobutanoic acid <=> 2-Dehydropantoate. Reaction R01226 (panB), as in step 2 of reaction sequence 31.
2) 2-Dehydropantoate <=> (R)-Pantoate. Reaction R02472 (MAIC_22540), as in step 3 of reaction sequence 31.
3) New starting compound: Spermine <=> 3-Aminopropanal. Spermine + Oxygen + H2O <=> Spermidine + 3-Aminopropanal + Hydrogen peroxide (R09076, EC 1.5.3.17). Catalysed by polyamine oxidase: MAIC_40090.
4) 3-Aminopropanal <=> beta-Alanine. 3-Aminopropanal + NAD+ + H2O <=> beta-Alanine + NADH + H+ (R00904, EC 1.2.1.3). Catalysed by aldehyde dehydrogenase (NAD+): MAIC_06520, MAIC_07790, MAIC_10120, MAIC_29280, MAIC_30340, MAIC_34040, MAIC_38330, MAIC_41100, MAIC_53250, MAIC_54670.
5) (R)-Pantoate + beta-Alanine <=> Pantothenate. Reaction R02473 (panC), as in step 5 of reaction sequence 31.

[Reaction sequence 75 (genes listed for only part of it)]
1) Oxaloacetate + Propanoyl-CoA <=> 2-Methylcitrate. Reaction R00931. No gene is listed for this step.
2) 2-Methylcitrate <=> 2-Methyl-trans-aconitate. Reaction R11263. No gene is listed for this step.
3) 2-Methyl-trans-aconitate <=> (Z)-But-2-ene-1,2,3-tricarboxylate. Reaction R11264. No gene is listed for this step.
4) (Z)-But-2-ene-1,2,3-tricarboxylate <=> (2S,3R)-3-Hydroxybutane-1,2,3-tricarboxylate. (2S,3R)-3-Hydroxybutane-1,2,3-tricarboxylate <=> (Z)-But-2-ene-1,2,3-tricarboxylate + H2O (R04425, EC 4.2.1.99). Catalysed by aconitate hydratase A / 2-methylisocitrate dehydratase: acnA.
5) (2S,3R)-3-Hydroxybutane-1,2,3-tricarboxylate <=> Succinate. (2S,3R)-3-Hydroxybutane-1,2,3-tricarboxylate <=> Pyruvate + Succinate (R00409, EC 4.1.3.30). Catalysed by isocitrate/methylisocitrate lyase: aceA_1, aceA_2.
6) Succinate <=> Fumarate. Reaction R02164 (sdhA_1, sdhA_2, sdhB, MAIC_52880, MAIC_12320, sdhD), as in step 8 of reaction sequence 3.
7) Fumarate <=> (S)-Malate. Reaction R01082 (fumC), as in step 9 of reaction sequence 3.
8) (S)-Malate <=> Oxaloacetate. Reaction R00361 (mqo), as in step 10 of reaction sequence 3.

[Reaction sequence 76 (genes listed for only part of it)]
1) Sedoheptulose 7-phosphate <=> D-glycero-beta-D-manno-Heptose 7-phosphate. Reaction R05645. No gene is listed for this step.
2) D-glycero-beta-D-manno-Heptose 7-phosphate <=> D-glycero-beta-D-manno-Heptose 1,7-bisphosphate. ATP + D-glycero-beta-D-manno-Heptose 7-phosphate <=> ADP + D-glycero-beta-D-manno-Heptose 1,7-bisphosphate (R05646, EC 2.7.1.167). Catalysed by D-beta-D-heptose 7-phosphate kinase / D-beta-D-heptose 1-phosphate adenosyltransferase: hldE (MAIC_46500).
3) D-glycero-beta-D-manno-Heptose 1,7-bisphosphate <=> D-glycero-beta-D-manno-Heptose 1-phosphate. D-glycero-beta-D-manno-Heptose 1,7-bisphosphate + H2O <=> D-glycero-beta-D-manno-Heptose 1-phosphate + Orthophosphate (R05647, EC 3.1.3.82). Catalysed by D-glycero-D-manno-heptose 1,7-bisphosphate phosphatase: MAIC_46470.
4) D-glycero-beta-D-manno-Heptose 1-phosphate <=> ADP-D-glycero-beta-D-manno-heptose. ATP + D-glycero-beta-D-manno-Heptose 1-phosphate <=> Diphosphate + ADP-D-glycero-beta-D-manno-heptose (R05644, EC 2.7.7.70). Catalysed by D-beta-D-heptose 7-phosphate kinase / D-beta-D-heptose 1-phosphate adenosyltransferase: hldE.
5) ADP-D-glycero-beta-D-manno-heptose <=> ADP-L-glycero-beta-D-manno-heptose (R05176, EC 5.1.3.20). Catalysed by ADP-L-glycero-D-manno-heptose 6-epimerase: hldD (MAIC_46490).

[Reaction sequence 77 (genes listed for only part of it)]
1) Xanthine <=> Urate. Reaction R02103 (MAIC_31620, MAIC_31600, MAIC_31610), as in step 7 of reaction sequence 23.
2) Urate <=> 5-Hydroxyisourate. Reaction R02106 or R09514. No gene is listed for this step.
3) 5-Hydroxyisourate <=> 5-Hydroxy-2-oxo-4-ureido-2,5-dihydro-1H-imidazole-5-carboxylate. Reaction R06601. No gene is listed for this step.
4) 5-Hydroxy-2-oxo-4-ureido-2,5-dihydro-1H-imidazole-5-carboxylate <=> (S)-Allantoin. 5-Hydroxy-2-oxo-4-ureido-2,5-dihydro-1H-imidazole-5-carboxylate <=> (S)-Allantoin + CO2 (R06604, EC 4.1.1.97). Catalysed by 2-oxo-4-hydroxy-4-carboxy-5-ureidoimidazoline decarboxylase: MAIC_04570, MAIC_42660.
5) (S)-Allantoin <=> Allantoate. (S)-Allantoin + H2O <=> Allantoate (R02425, EC 3.5.2.5). Catalysed by allantoinase: allB (MAIC_29980); allantoinase: MAIC_04510.
6) Allantoate <=> Urea. Allantoate + H2O <=> (S)-Ureidoglycolate + Urea (R02422, EC 3.5.3.4). Catalysed by allantoicase: alc_1 (MAIC_04520), alc_2 (MAIC_29960).

[Reaction sequence 78 (genes listed for only part of it)]
1) GTP <=> (8S)-3',8-Cyclo-7,8-dihydroguanosine 5'-triphosphate. GTP + S-Adenosyl-L-methionine + Reduced acceptor <=> (8S)-3',8-Cyclo-7,8-dihydroguanosine 5'-triphosphate + 5'-Deoxyadenosine + L-Methionine + Acceptor (R09394, EC 4.1.99.22). Catalysed by GTP 3',8-cyclase: moaA (MAIC_08240).
2) (8S)-3',8-Cyclo-7,8-dihydroguanosine 5'-triphosphate <=> Precursor Z. (8S)-3',8-Cyclo-7,8-dihydroguanosine 5'-triphosphate + H2O <=> Precursor Z + Diphosphate (R11372, EC 4.6.1.17). Catalysed by cyclic pyranopterin monophosphate synthase: moaC (MAIC_08190).
3) Precursor Z <=> Molybdopterin. Precursor Z + 2 Thiocarboxy-[sulfur-carrier protein] <=> Molybdopterin + 2 Sulfur-carrier protein (R09395, EC 2.8.1.12). Catalysed by molybdopterin synthase catalytic subunit: moaE (MAIC_08210).
4) Molybdopterin <=> Adenylated molybdopterin. Reaction R09726. No gene is listed for this step.
5) Adenylated molybdopterin <=> Molybdoenzyme molybdenum cofactor. Adenylated molybdopterin + Molybdate <=> Molybdoenzyme molybdenum cofactor + AMP + H2O (R09735, EC 2.10.1.1). Catalysed by molybdopterin molybdotransferase: MAIC_09760, MAIC_49580.

[Reaction sequence 79 (genes listed for only part of it)]
1) L-Lysine <=> Cadaverine. Reaction R00462. No gene is listed for this step.
2) Cadaverine <=> 5-Aminopentanal. Reaction R12214. No gene is listed for this step.
3) 5-Aminopentanal <=> 5-Aminopentanoate. 5-Aminopentanal + NAD+ + H2O <=> 5-Aminopentanoate + NADH + H+ (R12215, EC 1.2.1.19). Catalysed by aminobutyraldehyde dehydrogenase: MAIC_22070.
4) 5-Aminopentanoate <=> 5-Oxopentanoate. 5-Aminopentanoate + 2-Oxoglutarate <=> 5-Oxopentanoate + L-Glutamate (R02274, EC 2.6.1.48). Catalysed by 4-aminobutyrate aminotransferase / (S)-3-amino-2-methylpropionate transaminase / 5-aminovalerate transaminase: gabT.
5) 5-Oxopentanoate <=> Glutarate. 5-Oxopentanoate + NAD+ + H2O <=> Glutarate + NADH + H+ (R02401, EC 1.2.1.20). Catalysed by succinate-semialdehyde dehydrogenase / glutarate-semialdehyde dehydrogenase: MAIC_09350, MAIC_52450.
6) Glutarate + 2-Oxoglutarate <=> (S)-2-Hydroxyglutarate + Succinate. Reaction R12216. No gene is listed for this step.
7) (S)-2-Hydroxyglutarate <=> 2-Oxoglutarate. (S)-2-Hydroxyglutarate + Quinone <=> 2-Oxoglutarate + Hydroquinone (R12217, EC 1.1.5.13). Catalysed by (S)-2-hydroxyglutarate dehydrogenase: MAIC_26990.

[Reaction sequence 80]
1) Chorismate <=> Prephenate (R01715, EC 5.4.99.5). Catalysed by chorismate mutase: MAIC_09390, MAIC_28750.
2) Prephenate <=> Phenylpyruvate. Prephenate <=> Phenylpyruvate + H2O + CO2 (R01373, EC 4.2.1.51, 4.2.1.91). Catalysed by cyclohexadienyl dehydratase: pheC (MAIC_27780); prephenate dehydratase: pheA (MAIC_01870).
3) Phenylpyruvate <=> L-Phenylalanine. L-Phenylalanine + 2-Oxoglutarate <=> Phenylpyruvate + L-Glutamate (R00694, EC 2.6.1.9). Catalysed by histidinol-phosphate aminotransferase: pat, hisC.

[Reaction sequence 81]
1) Chorismate <=> Prephenate. Reaction R01715 (MAIC_09390, MAIC_28750), as in step 1 of reaction sequence 80.
2) Prephenate <=> 3-(4-Hydroxyphenyl)pyruvate. Prephenate + NAD+ <=> 3-(4-Hydroxyphenyl)pyruvate + CO2 + NADH + H+ (R01728, EC 1.3.1.12). Catalysed by prephenate dehydrogenase: MAIC_02850.
3) 3-(4-Hydroxyphenyl)pyruvate <=> L-Tyrosine. L-Tyrosine + 2-Oxoglutarate <=> 3-(4-Hydroxyphenyl)pyruvate + L-Glutamate (R00734, EC 2.6.1.9). Catalysed by histidinol-phosphate aminotransferase: pat, hisC.

[Reaction sequence 82 (genes listed for only part of it)]
1) L-Methionine <=> S-Adenosyl-L-methionine. Orthophosphate + Diphosphate + S-Adenosyl-L-methionine <=> ATP + L-Methionine + H2O (R00177, EC 2.5.1.6). Catalysed by S-adenosylmethionine synthetase: metK (MAIC_23520).
2) S-Adenosyl-L-methionine <=> S-Adenosyl-L-homocysteine. Reaction R04858. No gene is listed for this step.
3) S-Adenosyl-L-homocysteine <=> L-Homocysteine. S-Adenosyl-L-homocysteine + H2O <=> Adenosine + L-Homocysteine (R00192, EC 3.13.2.1). Catalysed by adenosylhomocysteinase: ahcY (MAIC_13180).
4) L-Serine + L-Homocysteine <=> L-Cystathionine. Reaction R01290 (MAIC_44190), as in step 1 of reaction sequence 56.

[Reaction sequence 83 (genes listed for only part of it)]
1) Tetrahydrofolate <=> 5,10-Methylenetetrahydrofolate. 5,10-Methylenetetrahydrofolate + Glycine + H2O <=> Tetrahydrofolate + L-Serine (R00945, EC 2.1.2.1). Catalysed by glycine hydroxymethyltransferase: glyA (MAIC_44000).
2) 5,10-Methylenetetrahydrofolate <=> 5,10-Methenyltetrahydrofolate. 5,10-Methylenetetrahydrofolate + NADP+ <=> 5,10-Methenyltetrahydrofolate + NADPH (R01220, EC 1.5.1.5). Catalysed by methylenetetrahydrofolate dehydrogenase (NADP+) / methenyltetrahydrofolate cyclohydrolase: folD (MAIC_11820).
3) 5,10-Methenyltetrahydrofolate <=> 10-Formyltetrahydrofolate. 5,10-Methenyltetrahydrofolate + H2O <=> 10-Formyltetrahydrofolate + H+ (R01655, EC 3.5.4.9). Catalysed by methylenetetrahydrofolate dehydrogenase (NADP+) / methenyltetrahydrofolate cyclohydrolase: folD.
4) 10-Formyltetrahydrofolate <=> Tetrahydrofolate. Reaction R00943. No gene is listed for this step.

[Reaction sequence 84 (genes listed for only part of it)]
1) Pyruvate <=> (R)-2-Methylmalate. Reaction R07399. No gene is listed for this step.
2) (R)-2-Methylmalate <=> 2-Methylmaleate. (R)-2-Methylmalate <=> 2-Methylmaleate + H2O (R03896, EC 4.2.1.35). Catalysed by 3-isopropylmalate/(R)-2-methylmalate dehydratase large subunit: leuC; 3-isopropylmalate/(R)-2-methylmalate dehydratase small subunit: leuD.
3) 2-Methylmaleate <=> D-erythro-3-Methylmalate. 2-Methylmaleate + H2O <=> D-erythro-3-Methylmalate (R03898, EC 4.2.1.35). Catalysed by 3-isopropylmalate/(R)-2-methylmalate dehydratase large subunit: leuC; 3-isopropylmalate/(R)-2-methylmalate dehydratase small subunit: leuD.
4) D-erythro-3-Methylmalate <=> 2-Oxobutanoate. 2-Oxobutanoate + CO2 + NADH + H+ <=> D-erythro-3-Methylmalate + NAD+ (R00994, EC 1.1.1.85). Catalysed by 3-isopropylmalate dehydrogenase: leuB.

[Reaction sequence 85 (genes listed for only part of it)]
1) GMP <=> Guanosine. GMP + H2O <=> Guanosine + Orthophosphate (R01227, EC 3.1.3.5). Catalysed by 5'-nucleotidase: MAIC_08420; 5'-nucleotidase: MAIC_18640.
2) Guanosine <=> Guanine. Guanosine + Orthophosphate <=> Guanine + alpha-D-Ribose 1-phosphate (R02147, EC 2.4.2.1). Catalysed by purine-nucleoside phosphorylase: punA; purine-nucleoside/S-methyl-5'-thioadenosine phosphorylase / adenosine deaminase: MAIC_32970.
3) Guanine <=> Xanthine. Reaction R01676. No gene is listed for this step.
4) Xanthine <=> Urate. Reaction R02103 (MAIC_31620, MAIC_31600, MAIC_31610), as in step 7 of reaction sequence 23.

[Reaction sequence 86 (genes listed for only part of it)]
1) 5-(2-Hydroxyethyl)-4-methylthiazole <=> 4-Methyl-5-(2-phosphooxyethyl)thiazole. Reaction R04448. No gene is listed for this step.
2) New starting compound: 4-Amino-5-hydroxymethyl-2-methylpyrimidine <=> 4-Amino-2-methyl-5-(phosphooxymethyl)pyrimidine. ATP + 4-Amino-5-hydroxymethyl-2-methylpyrimidine <=> ADP + 4-Amino-2-methyl-5-(phosphooxymethyl)pyrimidine (R03471, EC 2.7.1.49). Catalysed by hydroxymethylpyrimidine/phosphomethylpyrimidine kinase: thiD.
3) 4-Amino-2-methyl-5-(phosphooxymethyl)pyrimidine <=> 4-Amino-5-hydroxymethyl-2-methylpyrimidine diphosphate. Reaction R04509 (thiD), as in step 7 of reaction sequence 70.
4) 4-Amino-5-hydroxymethyl-2-methylpyrimidine diphosphate + 4-Methyl-5-(2-phosphooxyethyl)thiazole <=> Thiamin monophosphate. 4-Amino-5-hydroxymethyl-2-methylpyrimidine diphosphate + 4-Methyl-5-(2-phosphooxyethyl)thiazole <=> Diphosphate + Thiamin monophosphate (R03223, EC 2.5.1.3). Catalysed by thiamine-phosphate pyrophosphorylase: thiE.

[Reaction sequence 87 (genes listed for only part of it)]
1) Putrescine <=> N-Acetylputrescine. Reaction R01156. No gene is listed for this step.
2) N-Acetylputrescine <=> N4-Acetylaminobutanal. N-Acetylputrescine + H2O + Oxygen <=> N4-Acetylaminobutanal + Ammonia + Hydrogen peroxide (R04025, EC 1.4.3.4). Catalysed by monoamine oxidase: MAIC_02990, aofH (MAIC_14630), MAIC_36520.
3) N4-Acetylaminobutanal <=> 4-Acetamidobutanoate. N4-Acetylaminobutanal + NAD+ + H2O <=> 4-Acetamidobutanoate + NADH + H+ (R05050, EC 1.2.1.3). Catalysed by aldehyde dehydrogenase (NAD+): MAIC_06520, MAIC_07790, MAIC_10120, MAIC_29280, MAIC_30340, MAIC_34040, MAIC_38330, MAIC_41100, MAIC_53250, MAIC_54670.
4) 4-Acetamidobutanoate <=> 4-Aminobutanoate. Reaction R01987. No gene is listed for this step.

[Reaction sequence 88]
1) Starch <=> D-Glucose 1-phosphate. Starch + Orthophosphate <=> Amylose + D-Glucose 1-phosphate (R02111, EC 2.4.1.1). Catalysed by glycogen phosphorylase: MAIC_27910, glgP (MAIC_39150); 4-alpha-glucanotransferase: malQ_1 (MAIC_29890), malQ_2 (MAIC_41870).
2) D-Glucose 1-phosphate <=> D-Glucose 6-phosphate (R08639, EC 5.4.2.2). Catalysed by phosphoglucomutase: pgm.

[Reaction sequence 89 (genes listed for only part of it)]
1) Lycopene <=> gamma-Carotene (R05341, EC 5.5.1.19). Catalysed by lycopene beta-cyclase: MAIC_57100.
2) gamma-Carotene <=> beta-Carotene (R03824, EC 5.5.1.19). Catalysed by lycopene beta-cyclase: MAIC_57100.
3) beta-Carotene => beta-Cryptoxanthin. Reaction R07558. No gene is listed for this step.
4) beta-Cryptoxanthin => Zeaxanthin. Reaction R07559. No gene is listed for this step.

[Further reactions]
  Obtusifoliol <=> 4alpha-Methyl-5alpha-ergosta-8,14,24(28)-trien-3beta-ol. Obtusifoliol + 3 [Reduced NADPH---hemoprotein reductase] + 3 Oxygen <=> 4alpha-Methyl-5alpha-ergosta-8,14,24(28)-trien-3beta-ol + Formate + 3 [Oxidized NADPH---hemoprotein reductase] + 4 H2O (R05731, EC 1.14.14.154). Catalysed by sterol 14alpha-demethylase: MAIC_06480.
  3-Hydroxypropionyl-CoA <=> Propenoyl-CoA. 3-Hydroxypropionyl-CoA <=> Propenoyl-CoA + H2O (R03045, EC 4.2.1.17). Catalysed by enoyl-CoA hydratase: echA17, MAIC_24270, MAIC_37070, echA8; 3-hydroxyacyl-CoA dehydrogenase / enoyl-CoA hydratase / 3-hydroxybutyryl-CoA epimerase: fadB.
  Propenoyl-CoA <=> Propanoyl-CoA. Propanoyl-CoA + NADP+ <=> Propenoyl-CoA + NADPH + H+ (R00919, EC 1.3.1.-). Catalysed by acrylyl-CoA reductase (NADPH): MAIC_14990.
  2-Methylfumaryl-CoA <=> 3-Methylfumaryl-CoA (R09283, EC 5.4.1.3). Catalysed by 2-methylfumaryl-CoA isomerase: MAIC_55280.
  Lanosterol <=> 4,4-Dimethyl-5alpha-cholesta-8,14,24-trien-3beta-ol. Lanosterol + 3 [Reduced NADPH---hemoprotein reductase] + 3 Oxygen <=> 4,4-Dimethyl-5alpha-cholesta-8,14,24-trien-3beta-ol + Formate + 3 [Oxidized NADPH---hemoprotein reductase] + 4 H2O (R05640, EC 1.14.14.154). Catalysed by sterol 14alpha-demethylase: MAIC_06480.
  OPC8-CoA <=> trans-2-Enoyl-OPC8-CoA. OPC8-CoA + FAD <=> trans-2-Enoyl-OPC8-CoA + FADH2 (R07888, EC 1.3.3.6). Catalysed by acyl-CoA oxidase: MAIC_35100.
  3-Oxo-OPC8-CoA <=> OPC6-CoA. OPC6-CoA + Acetyl-CoA <=> CoA + 3-Oxo-OPC8-CoA (R07891, EC 2.3.1.16). Catalysed by acetyl-CoA acyltransferase: MAIC_07560, MAIC_22710, ltp1_1, MAIC_38560, MAIC_43400, ltp1_2, MAIC_50650.
  OPC6-CoA <=> trans-2-Enoyl-OPC6-CoA. OPC6-CoA + FAD <=> trans-2-Enoyl-OPC6-CoA + FADH2 (R07892, EC 1.3.3.6). Catalysed by acyl-CoA oxidase: MAIC_35100.
  3-Oxo-OPC6-CoA <=> OPC4-CoA. OPC4-CoA + Acetyl-CoA <=> CoA + 3-Oxo-OPC6-CoA (R07895, EC 2.3.1.16). Catalysed by acetyl-CoA acyltransferase: MAIC_07560, MAIC_22710, ltp1_1, MAIC_38560, MAIC_43400, ltp1_2, MAIC_50650.
  OPC4-CoA <=> trans-2-Enoyl-OPC4-CoA. OPC4-CoA + FAD <=> trans-2-Enoyl-OPC4-CoA + FADH2 (R07896, EC 1.3.3.6). Catalysed by acyl-CoA oxidase: MAIC_35100.
  3-Oxo-OPC4-CoA <=> (+)-7-Isojasmonic acid CoA. (+)-7-Isojasmonic acid CoA + Acetyl-CoA <=> CoA + 3-Oxo-OPC4-CoA (R07899, EC 2.3.1.16). Catalysed by acetyl-CoA acyltransferase: MAIC_07560, MAIC_22710, ltp1_1, MAIC_38560, MAIC_43400, ltp1_2, MAIC_50650.
  (2S)-Ethylmalonyl-CoA <=> (2R)-Ethylmalonyl-CoA (R09979, EC 5.1.99.1). Catalysed by methylmalonyl-CoA/ethylmalonyl-CoA epimerase: mce.
  2-Oxoglutarate <=> L-Glutamate. L-Glutamate + NADP+ + H2O <=> 2-Oxoglutarate + Ammonia + NADPH + H+ (R00248, EC 1.4.1.13). Catalysed by glutamate synthase (NADPH) large chain: MAIC_01580, MAIC_32290; glutamate synthase (NADPH) small chain: gltD (MAIC_01590), MAIC_32280.
  D-Erythrose 4-phosphate + Glycerone phosphate <=> Sedoheptulose 1,7-bisphosphate. Sedoheptulose 1,7-bisphosphate <=> Glycerone phosphate + D-Erythrose 4-phosphate (R01829, EC 4.1.2.13). Catalysed by fructose-bisphosphate aldolase, class I: MAIC_11470; fructose-bisphosphate aldolase, class II: MAIC_26560, fbaA.
  5'-Methylthioadenosine <=> S-Methyl-5-thio-D-ribose 1-phosphate. 5'-Methylthioadenosine + Orthophosphate <=> Adenine + S-Methyl-5-thio-D-ribose 1-phosphate (R01402, EC 2.4.2.28). Catalysed by 5'-methylthioadenosine phosphorylase: mtnP (MAIC_48370); purine-nucleoside/S-methyl-5'-thioadenosine phosphorylase / adenosine deaminase: MAIC_32970.
  Cobalt-sirohydrochlorin <=> Cobalt-factor III. Cobalt-sirohydrochlorin + S-Adenosyl-L-methionine <=> Cobalt-factor III + S-Adenosyl-L-homocysteine (R05808, EC 2.1.1.151). Catalysed by precorrin-2 C20-methyltransferase / precorrin-3B C17-methyltransferase: MAIC_25760.
  Cobalt-precorrin 4 <=> Cobalt-precorrin 5A. Cobalt-precorrin 4 + S-Adenosyl-L-methionine <=> Cobalt-precorrin 5A + S-Adenosyl-L-homocysteine (R05810, EC 2.1.1.271). Catalysed by precorrin-4/cobalt-precorrin-4 C11-methyltransferase: cobM.
  Cobalt-precorrin 6 <=> Cobalt-dihydro-precorrin 6. Cobalt-precorrin 6 + NADH + H+ <=> Cobalt-dihydro-precorrin 6 + NAD+ (R05812, EC 1.3.1.106). Catalysed by precorrin-6A/cobalt-precorrin-6A reductase: cobK.
  Cobalt-dihydro-precorrin 6 <=> Cobalt-precorrin 7. Cobalt-dihydro-precorrin 6 + S-Adenosyl-L-methionine <=> Cobalt-precorrin 7 + S-Adenosyl-L-homocysteine + CO2 (R07774, EC 2.1.1.196). Catalysed by precorrin-6B C5,15-methyltransferase / cobalt-precorrin-6B C5,C15-methyltransferase: cobL.
  Cobalt-precorrin 7 <=> Cobalt-precorrin 8. Cobalt-precorrin 7 + S-Adenosyl-L-methionine <=> Cobalt-precorrin 8 + S-Adenosyl-L-homocysteine (R07775, EC 2.1.1.289). Catalysed by precorrin-6B C5,15-methyltransferase / cobalt-precorrin-6B C5,C15-methyltransferase: cobL.
  Cobalt-precorrin 8 <=> Cobyrinate (R05814, EC 5.4.99.60). Catalysed by precorrin-8X/cobalt-precorrin-8 methylmutase: MAIC_25770.

This pathway is Metabolic pathways - Mycolicibacterium aichiense.
KEGG pathway maic01100
